One subsystem of ModelinRefCondition_adcobhex_c (bgoli/cbmpy-dev), a genome-scale metabolic model of an organism or community that the file does not name: 3 reactions.
The model file names no subsystems; reactions are grouped by the subsystem or pathway that their identifiers have in BiGG, VMH, KEGG or MetaCyc, so a group may be only a fragment of its pathway.

- Dihydroxyacetone phosphate → Phosphate + Methylglyoxal in the cytosol. methylglyoxal synthase (EC 4.2.3.3), no gene assigned.
- Reduced glutathione + Methylglyoxal ⇌ (R)-S-Lactoylglutathione in the cytosol. lactoylglutathione lyase (EC 4.4.1.5), no gene assigned.
- H2O + (R)-S-Lactoylglutathione → H+ + Reduced glutathione + D-Lactate in the cytosol. hydroxyacylglutathione hydrolase (EC 3.1.2.6), no gene assigned.

Subsystem: Methylglyoxal Metabolism